Cardiolipin Biosynthesis CL(a-15:0/16:0/19:0/25:0) (SMP0234958)

Organism: Homo sapiens
Category: Metabolite Pathway / Metabolic

Description
Cardiolipin (CL) is an important component of the inner mitochondrial membrane where it constitutes about 20% of the total lipid composition. It is essential for the optimal function of numerous enzymes that are involved in mitochondrial energy metabolism (Wikipedia). Cardiolipin biosynthesis occurs mainly in the mitochondria, but there also exists an alternative synthesis route for CDP-diacylglycerol that takes place in the endoplasmic reticulum. This second route may supplement this pathway. All membrane-localized enzymes are coloured dark green in the image. First, dihydroxyacetone phosphate (or glycerone phosphate) from glycolysis is used by the cytosolic enzyme glycerol-3-phosphate dehydrogenase [NAD(+)] to synthesize sn-glycerol 3-phosphate. Second, the mitochondrial outer membrane enzyme glycerol-3-phosphate acyltransferase esterifies an acyl-group to the sn-1 position of sn-glycerol 3-phosphate to form 1-acyl-sn-glycerol 3-phosphate (lysophosphatidic acid or LPA). Third, the enzyme 1-acyl-sn-glycerol-3-phosphate acyltransferase converts LPA into phosphatidic acid (PA or 1,2-diacyl-sn-glycerol 3-phosphate) by esterifying an acyl-group to the sn-2 position of the glycerol backbone. PA is then transferred to the inner mitochondrial membrane to continue cardiolipin synthesis. Fourth, magnesium-dependent phosphatidate cytidylyltransferase catalyzes the conversion of PA into CDP-diacylglycerol. Fifth, CDP-diacylglycerol--glycerol-3-phosphate 3-phosphatidyltransferase synthesizes phosphatidylglycerophosphate (PGP). Sixth, phosphatidylglycerophosphatase and protein-tyrosine phosphatase dephosphorylates PGP to form phosphatidylglycerol (PG). Last, cardiolipin synthase catalyzes the synthesis of cardiolipin by transferring a phosphatidyl group from a second CDP-diacylglycerol to PG. It requires a divalent metal cation cofactor.

Proteins
Glycerol-3-phosphate dehydrogenase [NAD(+)], cytoplasmic (GPD1, P21695); 1-Acyl-sn-glycerol-3-phosphate acyltransferase epsilon (AGPAT5, Q9NUQ2); Phosphatidate cytidylyltransferase 2 (CDS2, O95674); CDP-diacylglycerol--glycerol-3-phosphate 3-phosphatidyltransferase, mitochondrial (PGS1, Q32NB8); Phosphatidylglycerophosphatase and protein-tyrosine phosphatase 1 (PTPMT1, Q8WUK0); Cardiolipin synthase (CRLS1, Q9UJA2); Glycerol-3-phosphate acyltransferase

Genes in the diagram
GPAM

Metabolites
Anteisopentadecanoyl-CoA; Coenzyme A; Cytidine monophosphate; Cytidine triphosphate; Dihydroxyacetone phosphate; Glycerol 3-phosphate; Hydrogen Ion; NAD; NADH; PG(16:0/16:0); Phosphate; Pyrophosphate; Water

Reactions among these elements
1. Dihydroxyacetone phosphate + NADH => Glycerol 3-phosphate + NAD; catalysed by Glycerol-3-phosphate dehydrogenase [NAD(+)], cytoplasmic (GPD1)

References
PMID 16678169, PMID 21173190, PMID 22409430, PMID 18238778, PMID 24549054, PMID 7772607, PMID 14702039, PMID 17974005